Cell wall biosynthesis in Staphylococcus aureus subsp aureus MRSA252
Subsystem of AGORA2 Staphylococcus aureus subsp aureus MRSA252, a genome-scale metabolic model of Staphylococcus aureus subsp aureus MRSA252, version 2.01. It holds 74 reactions and 31 genes.

1. CDP-glycerol polyglycerophosphate glycerophosphotransferase (CDPGLYCGPT)
   N-Acetyl-beta-D-mannosaminyl-1,4-N-acetyl-D- glucosaminyldiphosphoundecaprenol + 45 CDPglycerol <-> 45 CMP + 45 proton + Prenol-45n teichoic acid  (cytosol)
   Genes: SAR_RS03330 and unknown gene
   MetaNetX MNXR28650

2. D-alanine-polyphosphoribitol ligase (ALAPGPL)
   45 D-alanine + 45 ATP + Prenol-45n teichoic acid -> 45 AMP + 45 Water + 45 Diphosphate + Prenol-45n teichoic acid-alanine substituted  (cytosol)
   Genes: SAR_RS04565 and SAR_RS04560 and SAR_RS04555 and SAR_RS04570
   MetaNetX MNXR28649

3. Teichoic acid D-alanine substituted export (TECAAE)
   Peptidoglycan polymer (n-1 subunits) + Prenol-45n teichoic acid-alanine substituted <-> glycerol teichoic acid (n=45), linked, D-ala substituted + Undecaprenyl phosphate  (cytosol)
   Genes: (SAR_RS10240 or SAR_RS03320) and (SAR_RS10235 or SAR_RS03325)
   MetaNetX MNXR28654

4. UDP-N-acetylglucosamine:undecaprenylphosphate N-acetylglucosamine -1-phosphate transferase (ACGAMT), EC 2.7.8.33
   UDP-N-acetyl-alpha-D-glucosamine(2-) + Undecaprenyl phosphate -> UMP + Undecaprenyl diphospho N-acetyl-glucosamine  (cytosol)
   Genes: SAR_RS04075
   MetaNetX MNXR81467

5. Minor teichoic acid synthesis (n=30) (TECA4S)
   Water + 30 UDP-N-acetyl-D-galactosamine(2-) + 30 UDPglucose <-> minor teichoic acid (acetylgalactosamine glucose phosphate, n=30) + 30 UDP + 30 UMP  (cytosol)
   MetaNetX MNXR84311

6. teichuronic acid n=45 unlinked GalNAc-GlcA repeated (TEICH45)
   45 UDP-N-acetyl-D-galactosamine(2-) + 45 UDP-D-glucuronate <-> 45 proton + teichuronic acid (GlcA + GalNac, 45 repeating unit) + 45 UDP + 45 UMP  (cytosol)
   Genes: unknown genes and SAR_RS00645 and unknown genes
   MetaNetX MNXR67395

7. phospho-N-acetylmuramoyl-pentapeptide-transferase (gamma-glutamate) (PAPPT2), EC 2.7.8.13
   UDP-N-acetylmuramoyl-L-alanyl-gamma-D-glutamyl-L-lysyl-D-alanyl-D-alanine + Undecaprenyl phosphate -> Undecaprenyl-diphospho-N-acetylmuramoyl-L-alanyl-gamma-D-glutamyl-L-lysyl-D-alanyl-D-alanine + UMP  (cytosol)
   Genes: SAR_RS05915
   MetaNetX MNXR55822

8. UDP-N-acetylglucosamine-N-acetylmuramyl-(pentapeptide)pyrophosphoryl-undecaprenol N-acetylglucosamine transferase (UAGPT2), EC 2.4.1.227
   Undecaprenyl-diphospho-N-acetylmuramoyl-L-alanyl-gamma-D-glutamyl-L-lysyl-D-alanyl-D-alanine + UDP-N-acetyl-alpha-D-glucosamine(2-) -> proton + Undecaprenyl-diphospho-N-acetylmuramoyl-(N-acetylglucosamine)-L-alanyl-gamma-D-glutamyl-L-lysyl-D-alanyl-D-alanine + UDP  (cytosol)
   Genes: SAR_RS07300
   MetaNetX MNXR55984

9. glutamine synthetase (uaaGgla) (GLNSP2), EC 6.3.1.2
   ATP + Ammonium + Undecaprenyl-diphospho-N-acetylmuramoyl-(N-acetylglucosamine)-L-alanyl-gamma-D-glutamyl-L-lysyl-D-alanyl-D-alanine -> ADP + proton + hydrogenphosphate + Undecaprenyl-diphospho-N-acetylmuramoyl-(N-acetylglucosamine)-L-alanyl-D-isoglutaminyl-L-lysyl-D-alanyl-D-alanine  (cytosol)
   Genes: SAR_RS06565
   MetaNetX MNXR83020

10. phospho-N-acetylmuramoyl-pentapeptide-transferase (meso-2,6-diaminopimelate) (PAPPT3), EC 2.7.8.13
   Undecaprenyl phosphate + UDP-N-acetylmuramoyl-L-alanyl-D-glutamyl-meso-2,6-diaminopimeloyl-D-alanyl-D-alanine -> Undecaprenyl-diphospho-N-acetylmuramoyl-L-alanyl-D-glutamyl-meso-2,6-diaminopimeloyl-D-alanyl-D-alanine + UMP  (cytosol)
   Genes: SAR_RS05915
   MetaNetX MNXR4101

11. UDP-N-acetylglucosamine-N-acetylmuramyl-(pentapeptide)pyrophosphoryl-undecaprenol N-acetylglucosamine transferase (UAGPT3), EC 2.4.1.227
   UDP-N-acetyl-alpha-D-glucosamine(2-) + Undecaprenyl-diphospho-N-acetylmuramoyl-L-alanyl-D-glutamyl-meso-2,6-diaminopimeloyl-D-alanyl-D-alanine -> proton + Undecaprenyl-diphospho-N-acetylmuramoyl-(N-acetylglucosamine)-L-ala-D-glu-meso-2,6-diaminopimeloyl-D-ala-D-ala + UDP  (cytosol)
   Genes: SAR_RS07300
   MetaNetX MNXR55985

12. glutamine synthetase (uaagmda) (GLNSP3), EC 6.3.1.2
   ATP + Ammonium + Undecaprenyl-diphospho-N-acetylmuramoyl-(N-acetylglucosamine)-L-ala-D-glu-meso-2,6-diaminopimeloyl-D-ala-D-ala -> ADP + proton + hydrogenphosphate + Undecaprenyl-diphospho-N-acetylmuramoyl-(N-acetylglucosamine)-L-alanyl-D-glutaminyl-meso-2,6-diaminopimeloyl-D-alanyl-D-alanine  (cytosol)
   Genes: SAR_RS06565
   MetaNetX MNXR83021

13. Peptidoglycan subunit synthesis (PEPGLY)
   Peptidoglycan polymer (n-1 subunits) + proton + Undecaprenyl-diphospho-N-acetylmuramoyl-(N-acetylglucosamine)-L-ala-D-glu-meso-2,6-diaminopimeloyl-D-ala-D-ala -> Peptidoglycan polymer (n subunits) + Carbon dioxide + Undecaprenyl diphosphate  (cytosol)
   Genes: SAR_RS09265 or SAR_RS07470
   MetaNetX MNXR67415

14. undecaprenyl-diphosphatase (UDCPDP), EC 3.6.1.27
   Water + Undecaprenyl diphosphate -> proton + hydrogenphosphate + Undecaprenyl phosphate  (cytosol)
   Genes: SAR_RS03735
   MetaNetX MNXR55989

15. Teichoic acid glucose substituted export (TECAGE)
   Peptidoglycan polymer (n-1 subunits) + Prenol-45n teichoic acid-glucose substituted <-> glycerol teichoic acid (n=45), linked, glucose substituted + Undecaprenyl phosphate  (cytosol)
   Genes: (SAR_RS03320 or SAR_RS10240) and (SAR_RS10235 or SAR_RS03325)
   MetaNetX MNXR28653

16. Teichoic acid unsubstituted export (TECAUE)
   Peptidoglycan polymer (n-1 subunits) + Prenol-45n teichoic acid <-> glycerol teichoic acid (n=45), linked, unsubstituted + Undecaprenyl phosphate  (cytosol)
   Genes: (SAR_RS03325 or SAR_RS10235) and (SAR_RS10240 or SAR_RS03320)
   MetaNetX MNXR28652

17. Polyglycerol-phosphate alpha-glucosyltransferase (PGPGT)
   Prenol-45n teichoic acid + 45 UDPglucose <-> 45 proton + Prenol-45n teichoic acid-glucose substituted + 45 UDP  (cytosol)
   Genes: SAR_RS02945 or SAR_RS02940
   MetaNetX MNXR80491

18. glucosamine-1-phosphate N-acetyltransferase (G1PACT), EC 2.3.1.157
   Acetyl-CoA + D-Glucosamine 1-phosphate -> N-Acetyl-D-glucosamine 1-phosphate + Coenzyme A + proton  (cytosol)
   Genes: 282458.4.507_5_4.peg
   MetaNetX MNXR2417

19. glutamine synthetase (uaaAgld) (GLNSP1), EC 6.3.1.2
   ATP + Ammonium + Undecaprenyl-diphospho-N-acetylmuramoyl-(N-acetylglucosamine)-L-alanyl-D-glutamyl-L-lysyl-D-alanyl-D-alanine -> ADP + proton + hydrogenphosphate + Undecaprenyl-diphospho-N-acetylmuramoyl-(N-acetylglucosamine)-L-alanyl-D-glutaminyl-L-lysyl-D-alanyl-D-alanine  (cytosol)
   Genes: SAR_RS06565
   MetaNetX MNXR83019

20. Hexadecanoyl(palmitoyl)-glycerol-3-phosphate O-acyltransferase (HDG3PACT)
   Glycerol 3-phosphate + fa6coa,Iso-C16:0 CoA Isohexadecanoyl-CoA <-> 1-hexadecanoyl-sn-glycerol 3-phosphate + Coenzyme A  (cytosol)
   Genes: SAR_RS06965 and SAR_RS06150
   MetaNetX MNXR80496

21. isoheptadecanoyl-UDP-glucosyltransferase (monoglucosyl) (IHDUDPMG)
   1,2-Diisoheptadecanoyl-sn-glycerol + UDPglucose <-> proton + Monoglucosyl-1,2 diisoheptadecanoylglycerol + UDP  (cytosol)
   Genes: SAR_RS05010
   MetaNetX MNXR80528

22. isoheptadecanoyl-UDP-glucosyltransferase (diglucosyl) (IHDUDPG)
   Monoglucosyl-1,2 diisoheptadecanoylglycerol + UDPglucose <-> Diglucosyl-1,2 diisoheptadecanoylglycerol + proton + UDP  (cytosol)
   Genes: SAR_RS05010
   MetaNetX MNXR80519

23. isoheptadecanoyl-lipoteichoic acid synthesis (n=24), linked, unsubstituted (TECA1SI17), EC 2.7.8.12
   24 CDPglycerol + Diglucosyl-1,2 diisoheptadecanoylglycerol <-> 24 CMP + 24 proton + Isoheptadecanoyllipoteichoic acid (n=24), linked, unsubstituted  (cytosol)
   MetaNetX MNXR28749

24. Isoheptadecanoyl-lipoteichoic acid synthesis n=24 linked glucose substituted (TECA2SI17)
   Isoheptadecanoyllipoteichoic acid (n=24), linked, unsubstituted + 24 UDPglucose <-> 24 proton + Isoheptadecanoyllipoteichoic acid (n=24), linked, glucose substituted + 24 UDP  (cytosol)
   Genes: SAR_RS02945 or SAR_RS02940
   MetaNetX MNXR80537

25. Isoheptadecanoyl-lipoteichoic acid synthesis n=24 unlinked D-alanine substituted (TECA3SI17)
   24 D-alanine + 24 ATP + Isoheptadecanoyllipoteichoic acid (n=24), linked, unsubstituted -> 24 AMP + 24 Water + Isoheptadecanoyllipoteichoic acid (n=24), linked, D-alanine substituted + 24 Diphosphate  (cytosol)
   Genes: SAR_RS04570
   MetaNetX MNXR28776

26. isoheptadecanoyl-lipoteichoic acid synthesis (n=24), linked, N-acetylglucosamine substituted (TECA5SI17), EC 2.7.8.-
   Isoheptadecanoyllipoteichoic acid (n=24), linked, unsubstituted + 24 UDP-N-acetyl-alpha-D-glucosamine(2-) <-> 24 proton + Isoheptadecanoyllipoteichoic acid (n=24), linked, N-acetyl-D-glucosamine + 24 UDP  (cytosol)
   Genes: SAR_RS04075
   MetaNetX MNXR67457

27. isopentadecanoyl-UDP-glucosyltransferase (monoglucosyl) (IPDUDPMG)
   1,2-Diisopentadecanoyl-sn-glycerol + UDPglucose <-> proton + Monoglucosyl-1,2 diisopentadecanoylglycerol + UDP  (cytosol)
   Genes: SAR_RS05010
   MetaNetX MNXR80531

28. isopentadecanoyl-UDP-glucosyltransferase (diglucosyl) (IPDUDPG)
   Monoglucosyl-1,2 diisopentadecanoylglycerol + UDPglucose <-> Diglucosyl-1,2 diisopentadecanoylglycerol + proton + UDP  (cytosol)
   Genes: SAR_RS05010
   MetaNetX MNXR80522

29. isotetradecanoyl-UDP-glucosyltransferase (monoglucosyl) (ITDUDPMG)
   1,2-Diisotetradecanoyl-sn-glycerol + UDPglucose <-> proton + Monoglucosyl-1,2 diisotetradecanoylglycerol + UDP  (cytosol)
   Genes: SAR_RS05010
   MetaNetX MNXR80530

30. isotetradecanoyl-UDP-glucosyltransferase (diglucosyl) (ITDUDPG)
   Monoglucosyl-1,2 diisotetradecanoylglycerol + UDPglucose <-> Diglucosyl-1,2 diisotetradecanoylglycerol + proton + UDP  (cytosol)
   Genes: SAR_RS05010
   MetaNetX MNXR80521

31. isohexadecanoyl-UDP-glucosyltransferase (monoglucosyl) (IXDUDPMG)
   1,2-Diisohexadecanoyl-sn-glycerol + UDPglucose <-> proton + Monoglucosyl-1,2 diisohexadecanoylglycerol + UDP  (cytosol)
   Genes: SAR_RS05010
   MetaNetX MNXR80533

32. isohexadecanoyl-UDP-glucosyltransferase (diglucosyl) (IXDUDPG)
   Monoglucosyl-1,2 diisohexadecanoylglycerol + UDPglucose <-> Diglucosyl-1,2 diisohexadecanoylglycerol + proton + UDP  (cytosol)
   Genes: SAR_RS05010
   MetaNetX MNXR80524

33. Myristoyl-UDP-glucosyltransferase monoglucosyl (MUDPMGT)
   1,2-Diacyl-sn-glycerol (ditetradecanoyl, n-C14:0) + UDPglucose <-> proton + Monoglucosyl-1,2 dimyristoylglycerol + UDP  (cytosol)
   Genes: SAR_RS05010
   MetaNetX MNXR80526

34. Myristoyl-UDP-glucosyltransferase diglucosyl (MUDPDGT)
   Monoglucosyl-1,2 dimyristoylglycerol + UDPglucose <-> Diglucosyl-1,2 dimyristoylglycerol + proton + UDP  (cytosol)
   Genes: SAR_RS05010
   MetaNetX MNXR80517

35. phosphoglucosamine mutase (PGAMT), EC 5.4.2.10
   D-Glucosamine 1-phosphate <-> D-Glucosamine 6-phosphate  (cytosol)
   Genes: 282458.4.2262_3.peg or 282458.4.2602_3.peg
   MetaNetX MNXR4183

36. Palmitoyl-UDP-glucosyltransferase monoglucosyl (PUDPMGT)
   1,2-Diacyl-sn-glycerol (dihexadecanoyl, n-C16:0) + UDPglucose <-> proton + Monoglucosyl-1,2 dipalmitoylglycerol + UDP  (cytosol)
   Genes: SAR_RS05010
   MetaNetX MNXR80525

37. Palmitoyl-UDP-glucosyltransferase diglucosyl (PUDPDGT)
   Monoglucosyl-1,2 dipalmitoylglycerol + UDPglucose <-> Diglucosyl-1,2 dipalmitoylglycerol + proton + UDP  (cytosol)
   Genes: SAR_RS05010
   MetaNetX MNXR80516

38. Stearoyl-glycerol-3-phosphate O-acyltransferase (SGAT)
   Glycerol 3-phosphate + Stearoyl-CoA (n-C18:0CoA) -> 1-octadecanoyl-sn-glycerol 3-phosphate + Coenzyme A  (cytosol)
   Genes: SAR_RS06965 and SAR_RS06150
   MetaNetX MNXR92341

39. Stearoyl-UDP-glucosyltransferase monoglucosyl (SUDPMGT)
   1,2-Diacyl-sn-glycerol (dioctadecanoyl, n-C18:0) + UDPglucose -> proton + Monoglucosyl-1,2 distearoylglycerol + UDP  (cytosol)
   Genes: SAR_RS05010
   MetaNetX MNXR94335

40. Stearoyl-UDP-glucosyltransferase diglucosyl (SUDPDGT)
   Monoglucosyl-1,2 distearoylglycerol + UDPglucose -> Diglucosyl-1,2 distearoylglycerol + proton + UDP  (cytosol)
   Genes: SAR_RS05010
   MetaNetX MNXR80518

41. stearoyl-lipoteichoic acid synthesis (n=24), linked, unsubstituted (TECA1S180), EC 2.7.8.12
   24 CDPglycerol + Diglucosyl-1,2 distearoylglycerol <-> 24 CMP + 24 proton + Stearoyllipoteichoic acid (n=24), linked, unsubstituted  (cytosol)
   MetaNetX MNXR28748

42. Stearoyl-lipoteichoic acsd synthesis n=24 linked glucose substituted (TECA2S180)
   Stearoyllipoteichoic acid (n=24), linked, unsubstituted + 24 UDPglucose <-> 24 proton + Stearoyllipoteichoic acid (n=24), linked, glucose substituted + 24 UDP  (cytosol)
   Genes: SAR_RS02945 or SAR_RS02940
   MetaNetX MNXR80536

43. Stearoyl-lipoteichoic acid synthesis n=24 unlinked D-alanine substituted (TECA3S180)
   24 D-alanine + 24 ATP + Stearoyllipoteichoic acid (n=24), linked, unsubstituted -> 24 AMP + 24 Water + 24 Diphosphate + Stearoyllipoteichoic acid (n=24), linked, D-alanine substituted  (cytosol)
   Genes: SAR_RS04570
   MetaNetX MNXR28775

44. stearoyl-lipoteichoic acid synthesis (n=24), linked, N-acetylglucosamine substituted (TECA5S180), EC 2.7.8.-
   Stearoyllipoteichoic acid (n=24), linked, unsubstituted + 24 UDP-N-acetyl-alpha-D-glucosamine(2-) <-> 24 proton + Stearoyllipoteichoic acid (n=24), linked, N-acetyl-D-glucosamine + 24 UDP  (cytosol)
   Genes: SAR_RS04075
   MetaNetX MNXR67456

45. Tetradecanoyl-CoA(myristoyl)-glycerol-3-phosphate O-acyltransferase (TDG3PACT)
   Glycerol 3-phosphate + Tetradecanoyl-CoA (n-C14:0CoA) <-> 1-tetradecanoyl-sn-glycerol 3-phosphate + Coenzyme A  (cytosol)
   Genes: SAR_RS06150 and SAR_RS06965
   MetaNetX MNXR28660

46. anteisoheptadecanoyl-lipoteichoic acid synthesis (n=24), linked, unsubstituted (TECA1SAI17), EC 2.7.8.12
   24 CDPglycerol + Diglucosyl-1,2 dianteisoheptadecanoylglycerol <-> Anteisoheptadecanoyllipoteichoic acid (n=24), linked, unsubstituted + 24 CMP + 24 proton  (cytosol)
   MetaNetX MNXR28750

47. Anteisoheptadecanoyl-lipoteichoic acid synthesis n=24 linked glucose substituted (TECA2SAI17)
   Anteisoheptadecanoyllipoteichoic acid (n=24), linked, unsubstituted + 24 UDPglucose <-> Anteisoheptadecanoyllipoteichoic acid (n=24), linked, glucose substituted + 24 proton + 24 UDP  (cytosol)
   Genes: SAR_RS02940 or SAR_RS02945
   MetaNetX MNXR80538

48. Anteisoheptadecanoyl-lipoteichoic acid synthesis n=24 unlinked D-alanine substituted (TECA3SAI17)
   Anteisoheptadecanoyllipoteichoic acid (n=24), linked, unsubstituted + 24 D-alanine + 24 ATP -> Anteisoheptadecanoyllipoteichoic acid (n=24), linked, D-alanine substituted + 24 AMP + 24 Water + 24 Diphosphate  (cytosol)
   Genes: SAR_RS04570
   MetaNetX MNXR28777

49. anteisoheptadecanoyl-lipoteichoic acid synthesis (n=24), linked, N-acetylglucosamine substituted (TECA5SAI17), EC 2.7.8.-
   Anteisoheptadecanoyllipoteichoic acid (n=24), linked, unsubstituted + 24 UDP-N-acetyl-alpha-D-glucosamine(2-) <-> Anteisoheptadecanoyllipoteichoic acid (n=24), linked, N-acetyl-D-glucosamine + 24 proton + 24 UDP  (cytosol)
   Genes: SAR_RS04075
   MetaNetX MNXR67458

50. Myristoyl-lipoteichoic acid synthesis n=24 linked glucose substituted (TECA2S140)
   Myristoyllipoteichoic acid (n=24), linked, unsubstituted + 24 UDPglucose <-> 24 proton + Myristoyllipoteichoic acid (n=24), linked, glucose substituted + 24 UDP  (cytosol)
   Genes: SAR_RS02945 or SAR_RS02940
   MetaNetX MNXR80535

51. Palmitoyl-lipoteichoic acid synthesis n=24 linked glucose substituted (TECA2S160)
   Palmitoyllipoteichoic acid (n=24), linked, unsubstituted + 24 UDPglucose <-> 24 proton + Palmitoyllipoteichoic acid (n=24), linked, glucose substituted + 24 UDP  (cytosol)
   Genes: SAR_RS02945 or SAR_RS02940
   MetaNetX MNXR80534

52. Anteisopentadecanoyl-lipoteichoic acid synthesis n=24 linked glucose substituted (TECA2SAI15)
   Anteisopentadecanoyllipoteichoic acid (n=24), linked, unsubstituted + 24 UDPglucose <-> Anteisopentadecanoyllipoteichoic acid (n=24), linked, glucose substituted + 24 proton + 24 UDP  (cytosol)
   Genes: SAR_RS02945 or SAR_RS02940
   MetaNetX MNXR80541

53. Isotetradecanoyl-lipoteichoic acid synthesis n=24 linked glucose substituted (TECA2SI14)
   Isotetradecanoyllipoteichoic acid (n=24), linked, unsubstituted + 24 UDPglucose <-> 24 proton + Isotetradecanoyllipoteichoic acid (n=24), linked, glucose substituted + 24 UDP  (cytosol)
   Genes: SAR_RS02940 or SAR_RS02945
   MetaNetX MNXR80539

54. Isopentadecanoyl-lipoteichoic acid synthesis n=24 linked glucose substituted (TECA2SI15)
   Isopentadecanoyllipoteichoic acid (n=24), linked, unsubstituted + 24 UDPglucose <-> 24 proton + Isopentadecanoyllipoteichoic acid (n=24), linked, glucose substituted + 24 UDP  (cytosol)
   Genes: SAR_RS02945 or SAR_RS02940
   MetaNetX MNXR80540

55. Isohexadecanoyl-lipoteichoic acid synthesis n=24 linked glucose substituted (TECA2SI16)
   Isohexadecanoyllipoteichoic acid (n=24), linked, unsubstituted + 24 UDPglucose <-> 24 proton + Isohexadecanoyllipoteichoic acid (n=24), linked, glucose substituted + 24 UDP  (cytosol)
   Genes: SAR_RS02940 or SAR_RS02945
   MetaNetX MNXR80542

56. Myristoyl-lipoteichoic acid synthesis n=24 unlinked D-alanine substituted (TECA3S140)
   24 D-alanine + 24 ATP + Myristoyllipoteichoic acid (n=24), linked, unsubstituted -> 24 AMP + 24 Water + Myristoyllipoteichoic acid (n=24), linked, D-alanine substituted + 24 Diphosphate  (cytosol)
   Genes: SAR_RS04570
   MetaNetX MNXR94336

57. Palmitoyl-lipoteichoic acid synthesis n=24 unlinked D-alanine substituted (TECA3S160)
   24 D-alanine + 24 ATP + Palmitoyllipoteichoic acid (n=24), linked, unsubstituted -> 24 AMP + 24 Water + Palmitoyllipoteichoic acid (n=24), linked, D-alanine substituted + 24 Diphosphate  (cytosol)
   Genes: SAR_RS04570
   MetaNetX MNXR28773

58. Anteisopentadecanoyl-lipoteichoic acid synthesis n=24 unlinked D-alanine substituted (TECA3SAI15)
   Anteisopentadecanoyllipoteichoic acid (n=24), linked, unsubstituted + 24 D-alanine + 24 ATP -> Anteisopentadecanoyllipoteichoic acid (n=24), linked, D-alanine substituted + 24 AMP + 24 Water + 24 Diphosphate  (cytosol)
   Genes: SAR_RS04570
   MetaNetX MNXR80543

59. Isotetradecanoyl-lipoteichoic acid synthesis n=24 unlinked D-alanine substituted (TECA3SI14)
   24 D-alanine + 24 ATP + Isotetradecanoyllipoteichoic acid (n=24), linked, unsubstituted -> 24 AMP + 24 Water + Isotetradecanoyllipoteichoic acid (n=24), linked, D-alanine substituted + 24 Diphosphate  (cytosol)
   Genes: SAR_RS04570
   MetaNetX MNXR28778

60. Isopentadecanoyl-lipoteichoic acid synthesis n=24 unlinked D-alanine substituted (TECA3SI15)
   24 D-alanine + 24 ATP + Isopentadecanoyllipoteichoic acid (n=24), linked, unsubstituted -> 24 AMP + 24 Water + Isopentadecanoyllipoteichoic acid (n=24), linked, D-alanine substituted + 24 Diphosphate  (cytosol)
   Genes: SAR_RS04570
   MetaNetX MNXR28779

61. Isohexadecanoyl-lipoteichoic acid synthesis n=24 unlinked D-alanine substituted (TECA3SI16)
   24 D-alanine + 24 ATP + Isohexadecanoyllipoteichoic acid (n=24), linked, unsubstituted -> 24 AMP + 24 Water + Isohexadecanoyllipoteichoic acid (n=24), linked, D-alanine substituted + 24 Diphosphate  (cytosol)
   Genes: SAR_RS04570
   MetaNetX MNXR28781

62. myristoyl-lipoteichoic acid synthesis (n=24), linked, N-acetylglucosamine substituted (TECA5S140), EC 2.7.8.-
   Myristoyllipoteichoic acid (n=24), linked, unsubstituted + 24 UDP-N-acetyl-alpha-D-glucosamine(2-) <-> 24 proton + Myristoyllipoteichoic acid (n=24), linked, N-acetyl-D-glucosamine + 24 UDP  (cytosol)
   Genes: SAR_RS04075
   MetaNetX MNXR67455

63. palmitoyl-lipoteichoic acid synthesis (n=24), linked, N-acetylglucosamine substituted (TECA5S160), EC 2.7.8.-
   Palmitoyllipoteichoic acid (n=24), linked, unsubstituted + 24 UDP-N-acetyl-alpha-D-glucosamine(2-) <-> 24 proton + Palmitoyllipoteichoic acid (n=24), linked, N-acetyl-D-glucosamine + 24 UDP  (cytosol)
   Genes: SAR_RS04075
   MetaNetX MNXR67454

64. anteisopentadecanoyl-lipoteichoic acid synthesis (n=24), linked, N-acetylglucosamine substituted (TECA5SAI15), EC 2.7.8.-
   Anteisopentadecanoyllipoteichoic acid (n=24), linked, unsubstituted + 24 UDP-N-acetyl-alpha-D-glucosamine(2-) <-> Anteisopentadecanoyllipoteichoic acid (n=24), linked, N-acetyl-D-glucosamine + 24 proton + 24 UDP  (cytosol)
   Genes: SAR_RS04075
   MetaNetX MNXR67461

65. isotetradecanoyl-lipoteichoic acid synthesis (n=24), linked, N-acetylglucosamine substituted (TECA5SI14), EC 2.7.8.-
   Isotetradecanoyllipoteichoic acid (n=24), linked, unsubstituted + 24 UDP-N-acetyl-alpha-D-glucosamine(2-) <-> 24 proton + Isotetradecanoyllipoteichoic acid (n=24), linked, N-acetyl-D-glucosamine + 24 UDP  (cytosol)
   Genes: SAR_RS04075
   MetaNetX MNXR67459

66. isopentadecanoyl-lipoteichoic acid synthesis (n=24), linked, N-acetylglucosamine substituted (TECA5SI15), EC 2.7.8.-
   Isopentadecanoyllipoteichoic acid (n=24), linked, unsubstituted + 24 UDP-N-acetyl-alpha-D-glucosamine(2-) <-> 24 proton + Isopentadecanoyllipoteichoic acid (n=24), linked, N-acetyl-D-glucosamine + 24 UDP  (cytosol)
   Genes: SAR_RS04075
   MetaNetX MNXR67460

67. isohexadecanoyl-lipoteichoic acid synthesis (n=24), linked, N-acetylglucosamine substituted (TECA5SI16), EC 2.7.8.-
   Isohexadecanoyllipoteichoic acid (n=24), linked, unsubstituted + 24 UDP-N-acetyl-alpha-D-glucosamine(2-) <-> 24 proton + Isohexadecanoyllipoteichoic acid (n=24), linked, N-acetyl-D-glucosamine + 24 UDP  (cytosol)
   Genes: SAR_RS04075
   MetaNetX MNXR67462

68. UDP-N-acetylenolpyruvoylglucosamine reductase (UAPGR), EC 1.1.1.158
   proton + Nicotinamide adenine dinucleotide phosphate - reduced + UDP-N-acetyl-3-O-(1-carboxyvinyl)-D-glucosamine -> Nicotinamide adenine dinucleotide phosphate + UDP-N-acetylmuramate  (cytosol)
   Genes: SAR_RS04030
   MetaNetX MNXR55988

69. UDP-N-acetylmuramoyl-L-alanine synthetase (UAMAS), EC 6.3.2.8
   L-alanine + ATP + UDP-N-acetylmuramate -> ADP + proton + hydrogenphosphate + UDP-N-acetylmuramoyl-L-alanine  (cytosol)
   Genes: SAR_RS09335
   MetaNetX MNXR55986

70. UDP-N-acetylmuramoyl-L-alanyl-D-glutamate synthetase (UAMAGS), EC 6.3.2.9
   ATP + D-Glutamate + UDP-N-acetylmuramoyl-L-alanine -> ADP + proton + hydrogenphosphate + UDP-N-acetylmuramoyl-L-alanyl-D-glutamate  (cytosol)
   Genes: SAR_RS05920
   MetaNetX MNXR5205

71. UDP-N-acetylmuramoyl-L-alanyl-D-glutamyl-meso-2,6-diaminopimelate synthetase (UAAGDS), EC 6.3.2.13
   meso-2,6-Diaminoheptanedioate + ATP + UDP-N-acetylmuramoyl-L-alanyl-D-glutamate -> ADP + proton + hydrogenphosphate + UDP-N-acetylmuramoyl-L-alanyl-D-gamma-glutamyl-meso-2,6-diaminopimelate  (cytosol)
   MetaNetX MNXR5186

72. UDP-N-acetylmuramoyl-L-alanyl-D-glutamyl-meso-2,6-diaminopimeloyl-D-alanyl-D-alanine synthetase (UGMDDS), EC 6.3.2.15
   D-Alanyl-D-alanine + ATP + UDP-N-acetylmuramoyl-L-alanyl-D-gamma-glutamyl-meso-2,6-diaminopimelate -> ADP + proton + hydrogenphosphate + UDP-N-acetylmuramoyl-L-alanyl-D-glutamyl-meso-2,6-diaminopimeloyl-D-alanyl-D-alanine  (cytosol)
   MetaNetX MNXR5251

73. Undecaprenyl diphosphate synthase (UDCPDPS), EC 2.5.1.31
   Farnesyl diphosphate + 8 Isopentenyl diphosphate -> 8 Diphosphate + Undecaprenyl diphosphate  (cytosol)
   Genes: SAR_RS06325
   MetaNetX MNXR55990

74. URFGTT, EC 2.1.1.-
   2-Octaprenyl-6-methoxy-1,4-benzoquinone + S-Adenosyl-L-methionine -> 2-Octaprenyl-3-methyl-6-methoxy-1,4-benzoquinone + S-Adenosyl-L-homocysteine + proton  (cytosol)
   Genes: 282458.4.1484_13.peg or 282458.4.268_13.peg
   MetaNetX MNXR56039

Genes: SAR_RS04075, SAR_RS04565, SAR_RS04560, SAR_RS04555, SAR_RS04570, SAR_RS03330, 282458.4.507_5_4.peg, SAR_RS06565, SAR_RS06965, SAR_RS06150, SAR_RS05010, SAR_RS05915, SAR_RS09265, SAR_RS07470, 282458.4.2262_3.peg, 282458.4.2602_3.peg, SAR_RS02945, SAR_RS02940, SAR_RS10240, SAR_RS03320, SAR_RS10235, SAR_RS03325, SAR_RS00645, SAR_RS07300, SAR_RS05920, SAR_RS09335, SAR_RS04030, SAR_RS03735, SAR_RS06325, 282458.4.1484_13.peg, 282458.4.268_13.peg